One subsystem of EMBL GEMs Finegoldia magna ATCC 29328, a genome-scale metabolic model of Finegoldia magna ATCC 29328: 6 reactions and 5 genes.
The model file names no subsystems; reactions are grouped by the subsystem or pathway that their identifiers have in BiGG, VMH, KEGG or MetaCyc, so a group may be only a fragment of its pathway.

reaction | equation | compartment | EC | gene rule | PMID
Alanyl aminopeptidase (cys-gly) | Cys-Gly + H2O → L-Cysteine + Glycine | cytosol | 3.4.13.18 | WP_012291109.1 or WP_012291211.1 | -
Cysteine desulfurase | L-Cysteine → L-Alanine + Sulfur | cytosol | - | WP_012291211.1 | -
Sulfate adenyltransferase | ATP + GTP + H2O + Sulfate → Adenosine 5'-phosphosulfate + GDP + Phosphate + Diphosphate | cytosol | 2.7.7.4 | WP_002840644.1 | -
Adenylyl-sulfate kinase | Adenosine 5'-phosphosulfate + ATP → ADP + H+ + 3'-Phosphoadenylyl sulfate | cytosol | 2.7.1.25 | WP_002837573.1 | -
Phosphoadenylyl-sulfate reductase (thioredoxin) | 3'-Phosphoadenylyl sulfate + Reduced thioredoxin → 2 H+ + Adenosine 3',5'-bisphosphate + Sulfite + Oxidized thioredoxin | cytosol | 1.8.4.8 | WP_002837255.1 | -
3',5'-bisphosphate nucleotidase | H2O + Adenosine 3',5'-bisphosphate → AMP + Phosphate | cytosol | 3.1.3.7 | - | -

Subsystem: Cysteine Metabolism